One subsystem of AGORA2 Escherichia coli KTE39, a genome-scale metabolic model of Escherichia coli KTE39, version 2.01: 16 reactions and 32 genes.

1. 2-Hydroxybutyrate:NAD+ Oxidoreductase, EC 1.1.1.27
   2-Hydroxybutyrate + NAD+ <-> 2-Oxobutanoate + H+ + NADH  (cytosol)
   Genes: WG9_RS02860 or WG9_RS22735

2. 2-Oxobutanoate formate lyase, EC 2.3.1.54
   2-Oxobutanoate + CoA -> Formate + Propanoyl-CoA  (cytosol)
   Genes: (WG9_RS00770 or WG9_RS05255 or WG9_RS17580) or WG9_RS05255

3. 2-Methylcitrate Synthase, EC 2.3.3.5
   H2O + Oxaloacetate + Propanoyl-CoA -> 2-methylcitrate(3-) + CoA + H+  (cytosol)
   Genes: (WP_001285915.1 or WG9_RS19620) or WG9_RS00450

4. 2-methylcitrate dehydratase, EC 4.2.1.79
   2-methylcitrate(3-) -> (Z)-but-2-ene-1,2,3-tricarboxylate + H2O  (cytosol)
   Genes: WG9_RS19615 or WP_001275885.1

5. 2-methylisocitrate dehydratase, EC 4.2.1.99
   (Z)-but-2-ene-1,2,3-tricarboxylate + H2O -> (2S,3R)-3-hydroxybutane-1,2,3-tricarboxylate  (cytosol)

6. methylisocitrate lyase, EC 4.1.3.30
   (2S,3R)-3-hydroxybutane-1,2,3-tricarboxylate <-> Pyruvate + Succinate  (cytosol)
   Genes: WG9_RS19625 or WP_000052186.1

7. Malonyl CoA pyruvate carboxytransferase
   Malonyl-CoA + Pyruvate <-> Acetyl-CoA + Oxaloacetate  (cytosol)
   Genes: WG9_RS22990

8. S 2 Methyl 3 oxopropanoyl CoA pyruvate carboxyltransferase
   (S)-methylmalonyl-CoA(5-) + Pyruvate <-> Oxaloacetate + Propanoyl-CoA  (cytosol)
   Genes: WG9_RS22990

9. Propanoyl-CoA:acetyl-CoA C-acyltransferase
   choloyl-CoA(4-) + Propanoyl-CoA <-> 3alpha,7alpha,12alpha-trihydroxy-24-oxo-5beta-cholestan-26-oyl-CoA(4-) + CoA  (cytosol)
   Genes: WP_001298545.1 or WG9_RS19595

10. Phosphate acetyltransferase, EC 2.3.1.8
   phosphate + Propanoyl-CoA -> CoA + Propanoyl phosphate  (cytosol)
   Genes: WP_000584522.1 or WG9_RS09445 or WP_001529345.1

11. Propionate kinase, EC 2.7.2.1
   ADP + Propanoyl phosphate <-> ATP + Propionate  (cytosol)
   Genes: (WP_000095707.1 or WG9_RS09450 or WG9_RS05250) or (WP_001298325.1 or WG9_RS05250) or (WG9_RS05250 or WP_001298325.1)

12. Acetate Coenzyme A Ligase (ADP-Forming), EC 6.2.1.13
   ATP + CoA + Propionate -> ADP + phosphate + Propanoyl-CoA  (cytosol)
   Genes: (WG9_RS23910 or WP_000078223.1) and (WG9_RS19610 or WP_000010237.1)

13. Acetyl Coenzyme A Synthase (Propionate), EC 6.2.1.17
   ATP + CoA + Propionate -> AMP + Propanoyl-CoA + Diphosphate  (cytosol)
   Genes: WP_000010237.1 or WG9_RS19610

14. 3-Hydroxypropionate Dehydrogenase, EC 1.1.1.59
   3-hydroxypropionate + NAD+ <-> H+ + 3-oxopropanoate + NADH  (cytosol)
   Genes: WG9_RS13230

15. 3-Oxopropanoate:NADP+ oxidoreductase (decarboxylating, CoA-acetylating)
   CoA + 3-oxopropanoate + NADP+ <-> H+ + Malonyl-CoA + NADPH  (cytosol)
   Genes: WP_001289179.1 or WG9_RS03730 or WP_000799949.1

16. Acetoacetyl Coenzyme A:Acetate Coa-Transferase, EC 6.2.1.16
   Acetoacetate + ATP + CoA -> Acetoacetyl-CoA + AMP + Diphosphate  (cytosol)
   Genes: unknown gene and (WP_001443143.1 or WG9_RS11850)

Genes: WG9_RS02860, WG9_RS22735, WG9_RS13230, WP_001443143.1, WG9_RS11850, WG9_RS23910, WP_000078223.1, WG9_RS19610, WP_000010237.1, WG9_RS22990, WG9_RS19615, WP_001275885.1, WG9_RS19625, WP_000052186.1, WP_001285915.1, WG9_RS19620, WG9_RS00450, WP_001289179.1, WG9_RS03730, WP_000799949.1, WG9_RS00770, WG9_RS05255, WG9_RS17580, WP_000095707.1, WG9_RS09450, WG9_RS05250, WP_001298325.1, WP_001298545.1, WG9_RS19595, WP_000584522.1, WG9_RS09445, WP_001529345.1

Subsystem: Propanoate metabolism